Generated by homology with MetaCyc database (JunGeng/Microbiota-D3): coenzyme A biosynthesis I (prokaryotic)
Organism: Clostridiales bacterium
3 reactions and 2 genes.

reaction | equation | compartment | EC | gene rule | PMID
P-PANTOCYSLIG-RXN: phosphopantothenoylcysteine synthetase | (R)-4'-phosphopantothenate + CTP + L-cysteine → CMP + diphosphate + H+ + (R)-4'-phosphopantothenoyl-L-cysteine | system | 6.3.2.5 | WP_040382312.1 | -
P-PANTOCYSDECARB-RXN: phosphopantothenoylcysteine decarboxylase;4'-phosphopantothenoylcysteine decarboxylase | H+ + (R)-4'-phosphopantothenoyl-L-cysteine → CO2 + 4'-phosphopantetheine | system | 4.1.1.36 | WP_040382312.1 | -
PANTEPADENYLYLTRAN-RXN: 4'-phosphopantetheine adenylyltransferase;pantetheine-phosphate adenylyltransferase;4'-phosphopantotheine adenylyltransferase | ATP + 4'-phosphopantetheine + H+ → 3'-dephospho-CoA + diphosphate | system | 2.7.7.3 | WP_008725522.1 | -